EMBL GEMs Staphylococcus equorum KS1039: Nucleotide Salvage Pathway
Organism: Staphylococcus equorum KS1039
85 reactions and 38 genes.
The model file names no subsystems; reactions are grouped by the subsystem or pathway that their identifiers have in BiGG, VMH, KEGG or MetaCyc, so a group may be only a fragment of its pathway.

1. 2',3'-cyclic-nucleotide phosphodiesterase (UMP) (periplasm) (23PDE2pp), EC 3.1.4.16
   2',3'-Cyclic UMP + H2O → 3'-UMP + H+  (periplasm)
   Genes: I6I25_RS07625 [WP_021339510_1]

2. 3'-nucleotidase (UMP) (periplasm) (3NTD2pp), EC 3.1.3.6
   3'-UMP + H2O → Phosphate + Uridine  (periplasm)
   Genes: I6I25_RS07625 [WP_021339510_1]

3. 2',3'-cyclic-nucleotide phosphodiesterase (CMP) (periplasm) (23PDE4pp), EC 3.1.4.16
   2',3'-Cyclic CMP + H2O → 3'-cmp + H+  (periplasm)
   Genes: I6I25_RS07625 [WP_021339510_1]

4. 3'-nucleotidase (CMP) (periplasm) (3NTD4pp), EC 3.1.3.6
   3'-cmp + H2O → Cytidine + Phosphate  (periplasm)
   Genes: I6I25_RS07625 [WP_021339510_1]

5. 2',3'-cyclic-nucleotide phosphodiesterase (AMP) (periplasm) (23PDE7pp), EC 3.1.4.16
   2',3'-Cyclic AMP + H2O → 3'-AMP + H+  (periplasm)
   Genes: I6I25_RS07625 [WP_021339510_1]

6. 3'-nucleotidase (AMP) (periplasm) (3NTD7pp), EC 3.1.3.6
   3'-AMP + H2O → Adenosine + Phosphate  (periplasm)
   Genes: I6I25_RS07625 [WP_021339510_1]

7. 2',3'-cyclic-nucleotide phosphodiesterase (GMP) (periplasm) (23PDE9pp), EC 3.1.4.16
   2',3'-Cyclic GMP + H2O → 3'-GMP + H+  (periplasm)
   Genes: I6I25_RS07625 [WP_021339510_1]

8. 3'-nucleotidase (GMP) (periplasm) (3NTD9pp), EC 3.1.3.6
   3'-GMP + H2O → Guanosine + Phosphate  (periplasm)
   Genes: I6I25_RS07625 [WP_021339510_1]

9. Adenylate kinase (ADK1), EC 2.7.4.3
   AMP + ATP ⇌ 2 ADP  (cytosol)
   Genes: I6I25_RS02240 [WP_002506982_1]

10. ATP amine hydrolysis (spontaneous) (ATPHs), EC 3.5.4.18
   ATP + H+ + H2O → ITP + Ammonium  (cytosol)
   Genes: none (spontaneous)

11. Nucleoside-triphosphatase (ITP) (NTP10), EC 3.6.1.5
   H2O + ITP → H+ + IDP + Phosphate  (cytosol)
   Genes: WP_002507897.1

12. Nucleoside triphosphate pyrophosphorylase (itp) (NTPP9), EC 3.6.1.8
   H2O + ITP → H+ + IMP + Diphosphate  (cytosol)
   Genes: WP_056935238.1 or WP_056935475.1

13. Cytidylate kinase (CMP) (CYTK1), EC 2.7.4.25
   ATP + CMP ⇌ ADP + CDP  (cytosol)
   Genes: WP_002507562.1

14. Nucleoside-diphosphate kinase (ATP:CDP) (NDPK3), EC 2.7.4.6
   ATP + CDP ⇌ ADP + CTP  (cytosol)
   Genes: WP_002507569.1

15. Nucleoside-triphosphatase (CTP) (NTP5), EC 3.6.1.5
   CTP + H2O → CDP + H+ + Phosphate  (cytosol)
   Genes: WP_002507897.1

16. Ribonucleoside-diphosphate reductase (CDP) (RNDR3), EC 1.17.4.1
   CDP + Reduced thioredoxin → DCDP + H2O + Oxidized thioredoxin  (cytosol)
   Genes: trxA [WP_002507961_1] or (nrdF [WP_002508300_1] and WP_056935367.1)

17. Cytidylate kinase (dCMP) (CYTK2), EC 2.7.4.25
   ATP + DCMP ⇌ ADP + DCDP  (cytosol)
   Genes: WP_002507562.1

18. Nucleoside-diphosphate kinase (ATP:dCDP) (NDPK7), EC 2.7.4.6
   ATP + DCDP ⇌ ADP + DCTP  (cytosol)
   Genes: WP_002507569.1

19. Nucleoside triphosphate pyrophosphorylase (dctp) (NTPP3), EC 3.6.1.65
   DCTP + H2O → DCMP + H+ + Diphosphate  (cytosol)
   Genes: WP_056935216.1 or WP_056935238.1

20. 5'-nucleotidase (dCMP) (NTD3), EC 3.1.3.89
   DCMP + H2O → Deoxycytidine + Phosphate  (cytosol)
   Genes: I6I25_RS08565 [WP_002508274_1] or I6I25_RS07625 [WP_021339510_1]

21. Nucleoside triphosphate pyrophosphorylase (ctp) (NTPP4), EC 3.6.1.8
   CTP + H2O → CMP + H+ + Diphosphate  (cytosol)
   Genes: WP_056935216.1 or WP_056935238.1

22. Ribonucleoside triphosphate reductase  CTP (RNTR3), EC 1.17.4.2
   CTP + Reduced thioredoxin → DCTP + H2O + Oxidized thioredoxin  (cytosol)
   Genes: I6I25_RS08195 [WP_002508192_1] or WP_056936023.1

23. GTP amine hydrolysis (spontaneous) (GTPHs)
   GTP + H+ + H2O → Ammonium + XTP  (cytosol)
   Genes: none (spontaneous)

24. Nucleoside triphosphate pyrophosphorylase (xtp) (NTPP11), EC 3.6.1.66
   H2O + XTP → H+ + Diphosphate + Xanthosine 5'-phosphate  (cytosol)
   Genes: WP_056935475.1

25. 5'-nucleotidase (XMP) (NTD10), EC 3.1.3.5
   H2O + Xanthosine 5'-phosphate → Phosphate + Xanthosine  (cytosol)
   Genes: I6I25_RS07625 [WP_021339510_1]

26. Xanthosine hydrolase (XTSNH), EC 3.2.2.1
   H2O + Xanthosine → D-Ribose + Xanthine  (cytosol)
   Genes: WP_056935449.1

27. Xanthine phosphoribosyltransferase (XPPT), EC 2.4.2.8
   5-Phospho-alpha-D-ribose 1-diphosphate + Xanthine → Diphosphate + Xanthosine 5'-phosphate  (cytosol)
   Genes: purR [WP_002508739_1] or WP_056935188.1

28. Nucleoside-diphosphate kinase (ATP:GDP) (NDPK1), EC 2.7.4.6
   ATP + GDP ⇌ ADP + GTP  (cytosol)
   Genes: WP_002507569.1

29. Nucleoside-diphosphate kinase (ATP:UDP) (NDPK2), EC 2.7.4.6
   ATP + UDP ⇌ ADP + UTP  (cytosol)
   Genes: WP_002507569.1

30. Nucleoside triphosphate pyrophosphorylase (utp) (NTPP8), EC 3.6.1.8
   H2O + UTP → H+ + Diphosphate + UMP  (cytosol)
   Genes: WP_056935238.1

31. 5'-nucleotidase (UMP) (NTD2), EC 3.1.3.5
   H2O + UMP → Phosphate + Uridine  (cytosol)
   Genes: I6I25_RS06950 [WP_002507944_1] or I6I25_RS07625 [WP_021339510_1] or WP_056935381.1

32. Pyrimidine-nucleoside phosphorylase (uracil) (PYNP2r), EC 2.4.2.3
   Phosphate + Uridine ⇌ Alpha-D-Ribose 1-phosphate + Uracil  (cytosol)
   Genes: WP_056935803.1

33. Purine-nucleoside phosphorylase (Adenosine) (PUNP1), EC 2.4.2.1
   Adenosine + Phosphate ⇌ Adenine + Alpha-D-Ribose 1-phosphate  (cytosol)
   Genes: deoD [WP_002507045_1]

34. Adenine phosphoribosyltransferase (ADPT), EC 2.4.2.8
   Adenine + 5-Phospho-alpha-D-ribose 1-diphosphate → AMP + Diphosphate  (cytosol)
   Genes: WP_021339119.1

35. Purine-nucleoside phosphorylase (Deoxyadenosine) (PUNP2), EC 2.4.2.1
   Deoxyadenosine + Phosphate ⇌ 2-Deoxy-D-ribose 1-phosphate + Adenine  (cytosol)
   Genes: deoD [WP_002507045_1]

36. Deoxyuridine phosphorylase (DURIPP), EC 2.4.2.4
   Deoxyuridine + Phosphate ⇌ 2-Deoxy-D-ribose 1-phosphate + Uracil  (cytosol)
   Genes: deoD [WP_002507045_1] or WP_056935803.1

37. Purine-nucleoside phosphorylase (Deoxyinosine) (PUNP6), EC 2.4.2.4
   Deoxyinosine + Phosphate ⇌ 2-Deoxy-D-ribose 1-phosphate + Hypoxanthine  (cytosol)

38. Thymidine phosphorylase (TMDPP), EC 2.4.2.4
   Phosphate + Thymidine ⇌ 2-Deoxy-D-ribose 1-phosphate + Thymine  (cytosol)
   Genes: WP_056935803.1

39. Hypoxanthine phosphoribosyltransferase (Hypoxanthine) (HXPRT), EC 2.4.2.8
   Hypoxanthine + 5-Phospho-alpha-D-ribose 1-diphosphate → IMP + Diphosphate  (cytosol)
   Genes: hpt [WP_002508753_1]

40. Uracil phosphoribosyltransferase (UPPRT), EC 2.4.2.9
   5-Phospho-alpha-D-ribose 1-diphosphate + Uracil → Diphosphate + UMP  (cytosol)
   Genes: upp [WP_002507072_1] or pyrR [WP_002507921_1]

41. UMP kinase (UMPK), EC 2.7.4.4
   ATP + UMP ⇌ ADP + UDP  (cytosol)
   Genes: WP_002507562.1

42. Purine-nucleoside phosphorylase (Guanosine) (PUNP3), EC 2.4.2.15
   Guanosine + Phosphate ⇌ Guanine + Alpha-D-Ribose 1-phosphate  (cytosol)

43. Guanine deaminase (GUAD), EC 3.5.4.3
   Guanine + H+ + H2O → Ammonium + Xanthine  (cytosol)
   Genes: WP_056936120.1

44. Guanine phosphoribosyltransferase (GUAPRT), EC 2.4.2.8
   Guanine + 5-Phospho-alpha-D-ribose 1-diphosphate → GMP + Diphosphate  (cytosol)
   Genes: WP_021339119.1

45. Guanylate kinase (GMP:ATP) (GK1), EC 2.7.4.8
   ATP + GMP ⇌ ADP + GDP  (cytosol)
   Genes: gmk [WP_002507909_1]

46. 5'-nucleotidase (GMP) (NTD9), EC 3.1.3.5
   GMP + H2O → Guanosine + Phosphate  (cytosol)
   Genes: I6I25_RS07625 [WP_021339510_1]

47. Uridine kinase  ATPUridine (URIK1), EC 2.7.1.48
   ATP + Uridine → ADP + H+ + UMP  (cytosol)
   Genes: udk [WP_002507444_1]

48. Uridine kinase (GTP:Uridine) (URIK2), EC 2.7.1.48
   GTP + Uridine → GDP + H+ + UMP  (cytosol)
   Genes: udk [WP_002507444_1]

49. Ribonucleoside triphosphate reductase  UTP (RNTR4), EC 1.17.4.2
   Reduced thioredoxin + UTP → DUTP + H2O + Oxidized thioredoxin  (cytosol)
   Genes: I6I25_RS08195 [WP_002508192_1] or WP_056936023.1

50. Nucleoside-diphosphate kinase (ATP:dUDP) (NDPK6), EC 2.7.4.6
   ATP + DUDP ⇌ ADP + DUTP  (cytosol)
   Genes: WP_002507569.1

51. Nicotinate-nucleotide adenylyltransferase (NNATr), EC 2.7.7.18
   ATP + H+ + Nicotinate D-ribonucleotide ⇌ Deamino-NAD+ + Diphosphate  (cytosol)
   Genes: WP_056935692.1

52. 5'-nucleotidase (dIMP) (NTD12)
   DIMP + H2O → Deoxyinosine + Phosphate  (cytosol)
   Genes: I6I25_RS08565 [WP_002508274_1]

53. 5'-nucleotidase (CMP) (NTD4), EC 3.1.3.91
   CMP + H2O → Cytidine + Phosphate  (cytosol)
   Genes: I6I25_RS07625 [WP_021339510_1]

54. Cytidine deaminase (CYTD), EC 3.5.4.5
   Cytidine + H+ + H2O → Ammonium + Uridine  (cytosol)
   Genes: WP_002507480.1

55. Cytidine kinase (GTP) (CYTDK2), EC 2.7.1.48
   Cytidine + GTP → CMP + GDP + H+  (cytosol)
   Genes: udk [WP_002507444_1]

56. 5'-nucleotidase (AMP) (NTD7), EC 3.1.3.5
   AMP + H2O → Adenosine + Phosphate  (cytosol)
   Genes: I6I25_RS07625 [WP_021339510_1]

57. Adenosine deaminase (ADA), EC 3.5.4.4
   Adenosine + H+ + H2O → Inosine + Ammonium  (cytosol)
   Genes: WP_056935144.1

58. Inosine hydrolase (INSH), EC 3.2.2.8
   H2O + Inosine → Hypoxanthine + D-Ribose  (cytosol)
   Genes: WP_056935449.1

59. Adenosine kinase (ADNK1), EC 2.7.1.74
   Adenosine + ATP → ADP + AMP + H+  (cytosol)
   Genes: I6I25_RS09540 [WP_021339560_1]

60. Nucleoside-triphosphatase (GTP) (NTP3), EC 3.6.5.6
   GTP + H2O → GDP + H+ + Phosphate  (cytosol)
   Genes: WP_002507897.1

61. Nucleoside triphosphate pyrophosphorylase (gtp) (NTPP2), EC 3.6.1.8
   GTP + H2O → GMP + H+ + Diphosphate  (cytosol)
   Genes: WP_056935238.1

62. Nucleoside triphosphate pyrophosphorylase (atp) (NTPP6), EC 3.6.1.8
   ATP + H2O → AMP + H+ + Diphosphate  (cytosol)
   Genes: WP_056935238.1

63. Ribonucleoside-diphosphate reductase (ADP) (RNDR1), EC 1.17.4.1
   ADP + Reduced thioredoxin → DADP + H2O + Oxidized thioredoxin  (cytosol)
   Genes: trxA [WP_002507961_1] or (nrdF [WP_002508300_1] and WP_056935367.1)

64. Deoxyadenylate kinase (DADK), EC 2.7.4.3
   ATP + DAMP ⇌ ADP + DADP  (cytosol)
   Genes: I6I25_RS05465 [WP_021339207_1]

65. Nucleoside-diphosphate kinase (ATP:dADP) (NDPK8), EC 2.7.4.6
   ATP + DADP ⇌ ADP + DATP  (cytosol)
   Genes: WP_002507569.1

66. Nucleoside triphosphate pyrophosphorylase (datp) (NTPP5), EC 3.6.1.19
   DATP + H2O → DAMP + H+ + Diphosphate  (cytosol)
   Genes: WP_056935238.1

67. 5'-nucleotidase (dAMP) (NTD6), EC 3.1.3.89
   DAMP + H2O → Deoxyadenosine + Phosphate  (cytosol)
   Genes: I6I25_RS08565 [WP_002508274_1] or I6I25_RS07625 [WP_021339510_1]

68. Deoxyadenosine deaminase (DADA), EC 3.5.4.4
   Deoxyadenosine + H+ + H2O → Deoxyinosine + Ammonium  (cytosol)
   Genes: WP_056935144.1

69. Ribonucleoside-diphosphate reductase (GDP) (RNDR2), EC 1.17.4.1
   GDP + Reduced thioredoxin → DGDP + H2O + Oxidized thioredoxin  (cytosol)
   Genes: trxA [WP_002507961_1] or (nrdF [WP_002508300_1] and WP_056935367.1)

70. Deoxyguanylate kinase (dGMP:ATP) (DGK1), EC 2.7.4.8
   ATP + DGMP ⇌ ADP + DGDP  (cytosol)
   Genes: gmk [WP_002507909_1]

71. Nucleoside-diphosphate kinase (ATP:dGDP) (NDPK5), EC 2.7.4.6
   ATP + DGDP ⇌ ADP + DGTP  (cytosol)
   Genes: WP_002507569.1

72. Nucleoside triphosphate pyrophosphorylase (dgtp) (NTPP1), EC 3.6.1.19
   DGTP + H2O → DGMP + H+ + Diphosphate  (cytosol)
   Genes: WP_056935238.1

73. 5'-nucleotidase (dGMP) (NTD8), EC 3.1.3.89
   DGMP + H2O → Deoxyguanosine + Phosphate  (cytosol)
   Genes: I6I25_RS08565 [WP_002508274_1] or I6I25_RS07625 [WP_021339510_1]

74. Ribonucleoside-diphosphate reductase (UDP) (RNDR4), EC 1.17.4.1
   Reduced thioredoxin + UDP → DUDP + H2O + Oxidized thioredoxin  (cytosol)
   Genes: trxA [WP_002507961_1] or (nrdF [WP_002508300_1] and WP_056935367.1)

75. Uridylate kinase (dUMP) (URIDK2r), EC 2.7.4.9
   ATP + DUMP ⇌ ADP + DUDP  (cytosol)
   Genes: WP_002507856.1

76. Ribonucleoside triphosphate reductase  ATP (RNTR1), EC 1.17.4.2
   ATP + Reduced thioredoxin → DATP + H2O + Oxidized thioredoxin  (cytosol)
   Genes: I6I25_RS08195 [WP_002508192_1] or WP_056936023.1

77. Ribonucleoside triphosphate reductase  GTP (RNTR2), EC 1.17.4.2
   GTP + Reduced thioredoxin → DGTP + H2O + Oxidized thioredoxin  (cytosol)
   Genes: I6I25_RS08195 [WP_002508192_1] or WP_056936023.1

78. DTMP kinase (DTMPK), EC 2.7.4.9
   ATP + DTMP ⇌ ADP + DTDP  (cytosol)
   Genes: tmk [WP_021339911_1]

79. Nucleoside-diphosphate kinase (ATP:dTDP) (NDPK4), EC 2.7.4.6
   ATP + DTDP ⇌ ADP + DTTP  (cytosol)
   Genes: WP_002507569.1

80. Nucleoside triphosphate pyrophosphorylase (dttp) (NTPP7), EC 3.6.1.19
   DTTP + H2O → DTMP + H+ + Diphosphate  (cytosol)
   Genes: WP_056935238.1

81. 5'-nucleotidase (dTMP) (NTD5), EC 3.1.3.89
   DTMP + H2O → Phosphate + Thymidine  (cytosol)
   Genes: I6I25_RS06950 [WP_002507944_1] or I6I25_RS08565 [WP_002508274_1] or I6I25_RS07625 [WP_021339510_1] or WP_056935381.1

82. Thymidine kinase (ATP:thymidine) (TMDK1), EC 2.7.1.21
   ATP + Thymidine → ADP + DTMP + H+  (cytosol)
   Genes: I6I25_RS02695 [WP_002507065_1]

83. Deoxyuridine kinase (ATP:Deoxyuridine) (DURIK1), EC 2.7.1.21
   ATP + Deoxyuridine → ADP + DUMP + H+  (cytosol)
   Genes: I6I25_RS02695 [WP_002507065_1]

84. 5'-nucleotidase (dUMP) (NTD1), EC 3.1.3.89
   DUMP + H2O → Deoxyuridine + Phosphate  (cytosol)
   Genes: I6I25_RS06950 [WP_002507944_1] or I6I25_RS08565 [WP_002508274_1] or I6I25_RS07625 [WP_021339510_1] or WP_056935381.1

85. Thymidylate synthase (TMDS), EC 2.1.1.45
   DUMP + 5,10-Methylenetetrahydrofolate → 7,8-Dihydrofolate + DTMP  (cytosol)
   Genes: I6I25_RS05590 [WP_002507602_1] or WP_056936002.1

Genes: I6I25_RS07625, WP_056935144.1, I6I25_RS02240, I6I25_RS09540, WP_021339119.1, WP_002507480.1, udk, WP_002507562.1, I6I25_RS05465, gmk, tmk, I6I25_RS02695, deoD, WP_056935803.1, WP_056936120.1, hpt, WP_056935449.1, WP_002507569.1, WP_056935692.1, I6I25_RS06950, I6I25_RS08565, WP_056935381.1, WP_002507897.1, WP_056935238.1, WP_056935475.1, WP_056935216.1, trxA, nrdF, WP_056935367.1, I6I25_RS08195, WP_056936023.1, I6I25_RS05590, WP_056936002.1, upp, pyrR, WP_002507856.1, purR, WP_056935188.1